Porphyrin and chlorophyll metabolism in Neisseria meningitidis LNP21362
Subsystem of 1386087.3 (emmamglass/Bacterial_Pathogens_GENRE_Database), a genome-scale metabolic model of Neisseria meningitidis LNP21362. It holds 25 reactions and 33 genes.
The model file names no subsystems; reactions are grouped by the subsystem or pathway that their identifiers have in BiGG, VMH, KEGG or MetaCyc, so a group may be only a fragment of its pathway.
Identifiers like pth:PTH_0951 are KEGG genes, often of other species, which seem to stand in for this genome's matching genes.

- Cobalt-precorrin 5B + S-Adenosyl-L-methionine ⇌ Cobalt-precorrin 6 + S-Adenosyl-homocysteine + H+ in the cytosol. S-Adenosyl-L-Methionine:Cobalt-Precorrin-5B (C1)-Methyltransferase (EC 2.1.1.195), encoded by pth:PTH_0951 or fpr:FP2_02770.
- S-Adenosyl-L-methionine + Cobalt-precorrin 6B ⇌ Cobalt-precorrin 7 + S-Adenosyl-homocysteine + H+ in the cytosol. rxn07588 (EC 2.1.1.-, 2.1.1.132), encoded by hav:AT03_05660 or nvn:NVIE_023040 or tah:SU86_006525 or step:IC006_1623.
- 2 S-Adenosyl-L-methionine + UroporphyrinogenIII ⇌ Precorrin 2 + 2 S-Adenosyl-homocysteine + H+ in the cytosol. Uroporphyrinogen Methyltransferase (EC 2.1.1.107), encoded by nmx:NMA510612_1109 or nmv:NITMOv2_1602 or nme:NMB1156.
- NAD + Precorrin 2 ⇌ NADH + 2 H+ + Sirohydrochlorin in the cytosol. S-Adenosyl-L-methionine:uroporphyrin-III C-methyltransferase (EC 1.3.1.76), encoded by nme:NMB1156.
- Sirohydrochlorin + Co2+ ⇌ Cobalt-precorrin 2 + 2 H+ in the cytosol. Anaerobic Cobalt Chelatase (EC 4.99.1.3), encoded by kal:KALB_1452.
- Sirohydrochlorin + Fe2+ ⇌ Siroheme + 2 H+ in the cytosol. Sirohydrochlorin Ferrochelatase (EC 4.99.1.4), encoded by nme:NMB1156.
- Dimethylbenzimidazole + Nicotinate ribonucleotide ⇌ alpha-Ribazole 5'-phosphate + H+ + Niacin in the cytosol. CobT (EC 2.4.2.21), encoded by bpsa:BBU_1201 or bpl:BURPS1106A_1037.
- H2O + alpha-Ribazole 5'-phosphate → alpha-Ribazole + Phosphate in the cytosol. alpha-ribazole 5-phosphate phosphatase (EC 3.1.3.73), encoded by kre:GWK63_00375.
- UroporphyrinogenI + 4 H+ → CoproporphyrinogenI + 4 CO2 in the cytosol. RXN-10642 (EC 4.1.1.37), encoded by nme:NMB0781.
- Mg-Protoporphyrin IX 13-monomethyl ester + H2O + A ⇌ 13(1)-Hydroxy-Mg-protoporphyrin IX 13-monomethyl ester + AH2 in the cytosol. rxn11665, encoded by cyj:Cyan7822_3999 or dti:Desti_0268 or mfc:BRM9_1477.
- 13(1)-Hydroxy-Mg-protoporphyrin IX 13-monomethyl ester + A ⇌ 13(1)-Oxo-Mg-protoporphyrin IX 13-monomethyl ester + AH2 in the cytosol. rxn11666, encoded by cyj:Cyan7822_3999 or dti:Desti_0268 or mfc:BRM9_1477.
- 13(1)-Oxo-Mg-protoporphyrin IX 13-monomethyl ester + A ⇌ Divinylprotochlorophyllide + AH2 in the cytosol. rxn11667, encoded by cyj:Cyan7822_3999 or dti:Desti_0268 or mfc:BRM9_1477.
- Co2+ + Hydrogenobyrinate diamide + H2O + ATP ⇌ Cob(II)yrinate diamide + ADP + Phosphate + 5 H+ in the cytosol. Hydrogenobyrinic-Acid-A,C-Diamide:Cobalt Cobalt-Ligase (Adp-Forming) (EC 6.6.1.2), encoded by xba:C7S18_23995.
- 4 Fe2+ + O2 + 4 H+ ⇌ 4 fe3 + 2 H2O in the cytosol. Ferroxidase, Iron Ii:Oxygen Oxidoreductase (EC 1.16.3.1), encoded by mgy:MGMSRv2__0909 or nme:NMB1206 or nme:NMB1207.
- L-Glutamyl-tRNA-Glu + NADPH + H+ ⇌ L-Glutamate1-semialdehyde + tRNA-Glu + NADP in the cytosol. L-Glutamate-Semialdehyde: Nadp+ Oxidoreductase(L-Glutamyl-Trna(Glu)-Forming) (EC 1.2.1.70), encoded by nme:NMB0576.
- L-Glutamate1-semialdehyde ⇌ 5-Aminolevulinate in the cytosol. (S)-4-Amino-5-oxopentanoate 4,5-aminomutase (EC 5.4.3.8), encoded by nme:NMB1864 or nfa:NFA_14400.
- 2 5-Aminolevulinate → Porphobilinogen + 2 H2O + H+ in the cytosol. 5-Aminolevulinate hydro-lyase(adding 5-aminolevulinate and (EC 4.2.1.24), encoded by nme:NMB0801.
- H2O + 4 Porphobilinogen → 4 NH3 + Hydroxymethylbilane in the cytosol. (4-[2-carboxyethyl]-3-[carboxymethyl]pyrrol-2-yl)methyltransferase (hydrolysing) (EC 2.5.1.61, 4.3.1.8), encoded by nme:NMB0539.
- Hydroxymethylbilane ⇌ H2O + UroporphyrinogenIII in the cytosol. Hydroxymethylbilane hydro-lyase(cyclizing) (EC 4.2.1.75), encoded by nmv:NITMOv2_1602 or nme:NMB0777.
- UroporphyrinogenIII + 4 H+ → CoproporphyrinogenIII + 4 CO2 in the cytosol. Uroporphyrinogen Iii Decarboxylase (EC 4.1.1.37), encoded by nme:NMB0781.
- 2 S-Adenosyl-L-methionine + CoproporphyrinogenIII ⇌ ProtoporphyrinogenIX + 2 5'-Deoxyadenosine + 2 CO2 + 2 L-Methionine in the cytosol. Coproporphyrinogen-Iii:S-Adenosyl-L-Methionine Oxidoreductase(Decarboxylating) (EC 1.3.98.3, 1.3.99.22), encoded by nme:NMB0379 or sth:STH483.
- 3 O2 + 2 ProtoporphyrinogenIX ⇌ 6 H2O + 2 Protoporphyrin in the cytosol. Protoporphyrinogen-IX:oxygen oxidoreductase (EC 1.3.3.4), no gene assigned.
- Protoporphyrin + Fe2+ ⇌ Heme + 2 H+ in the cytosol. FCLT (EC 4.99.1.1), encoded by nme:NMB0718.
- Mg + H2O + ATP + Protoporphyrin ⇌ Mg-protoporphyrin IX + ADP + Phosphate + 3 H+ in the cytosol. Magnesium-protoporphyrin IX chelatase (EC 6.6.1.1), encoded by nno:NONO_c55210.
- ATP + L-Glutamate + tRNA-Glu ⇌ PPi + AMP + H+ + L-Glutamyl-tRNA-Glu in the cytosol. Glutamate--Trna Ligase (EC 6.1.1.17, 6.1.1.24), encoded by nmw:NMAA_0003 or apv:Apar_1332.

Genes: pth:PTH_0951, fpr:FP2_02770, nme:NMB0576, bpsa:BBU_1201, bpl:BURPS1106A_1037, hav:AT03_05660, nvn:NVIE_023040, tah:SU86_006525, step:IC006_1623, nme:NMB0781, cyj:Cyan7822_3999, dti:Desti_0268, mfc:BRM9_1477, nme:NMB0379, sth:STH483, xba:C7S18_23995, mgy:MGMSRv2__0909, nme:NMB1206, nme:NMB1207, nme:NMB1864, nfa:NFA_14400, kre:GWK63_00375, nme:NMB0718, nno:NONO_c55210, nmx:NMA510612_1109, nmv:NITMOv2_1602, nme:NMB1156, nme:NMB0777, nmw:NMAA_0003, apv:Apar_1332, nme:NMB0801, kal:KALB_1452, nme:NMB0539